A KEGG organism pathway
Organism: Xanthomonas hawaiiensis (Prokaryotes > Bacteria > other Gammaproteobacteria > Xanthomonas)
The steps and any description are KEGG's general ones. This genome's genes are matched to them by orthology.
Only part of this genome's gene assignments is listed here. (part 3 of 5)

Reaction sequence 37 (genes listed for only part of it):
2) UDP-3-O-(3-hydroxytetradecanoyl)-N-acetylglucosamine <=> UDP-3-O-(3-hydroxytetradecanoyl)-D-glucosamine. UDP-3-O-(3-hydroxytetradecanoyl)-N-acetylglucosamine + H2O <=> UDP-3-O-(3-hydroxytetradecanoyl)-D-glucosamine + Acetate (R04587, EC 3.5.1.108). Catalysed by UDP-3-O-[3-hydroxymyristoyl] N-acetylglucosamine deacetylase: lpxC (PG878_17305).
3) UDP-3-O-(3-hydroxytetradecanoyl)-D-glucosamine <=> UDP-2,3-bis(3-hydroxytetradecanoyl)glucosamine. UDP-3-O-(3-hydroxytetradecanoyl)-D-glucosamine + (3R)-3-Hydroxytetradecanoyl-[acyl-carrier protein] <=> UDP-2,3-bis(3-hydroxytetradecanoyl)glucosamine + Acyl-carrier protein (R04550, EC 2.3.1.191). Catalysed by UDP-3-O-[3-hydroxymyristoyl] glucosamine N-acyltransferase: lpxD (PG878_07470).
4) UDP-2,3-bis(3-hydroxytetradecanoyl)glucosamine <=> Lipid X. UDP-2,3-bis(3-hydroxytetradecanoyl)glucosamine + H2O <=> UMP + Lipid X (R04549, EC 3.6.1.54). Catalysed by UDP-2,3-diacylglucosamine hydrolase: lpxH (PG878_04640).
5) UDP-2,3-bis(3-hydroxytetradecanoyl)glucosamine + Lipid X <=> Lipid A disaccharide. UDP-2,3-bis(3-hydroxytetradecanoyl)glucosamine + Lipid X <=> UDP + Lipid A disaccharide (R04606, EC 2.4.1.182). Catalysed by lipid-A-disaccharide synthase: lpxB (PG878_07455).
6) Lipid A disaccharide <=> 2,3,2'3'-Tetrakis(3-hydroxytetradecanoyl)-D-glucosaminyl-1,6-beta-D-glucosamine 1,4'-bisphosphate. ATP + Lipid A disaccharide <=> ADP + 2,3,2'3'-Tetrakis(3-hydroxytetradecanoyl)-D-glucosaminyl-1,6-beta-D-glucosamine 1,4'-bisphosphate (R04657, EC 2.7.1.130). Catalysed by tetraacyldisaccharide 4'-kinase: lpxK (PG878_12590).
7) 2,3,2'3'-Tetrakis(3-hydroxytetradecanoyl)-D-glucosaminyl-1,6-beta-D-glucosamine 1,4'-bisphosphate <=> 3-Deoxy-D-manno-octulosonyl-lipid IV(A). 2,3,2'3'-Tetrakis(3-hydroxytetradecanoyl)-D-glucosaminyl-1,6-beta-D-glucosamine 1,4'-bisphosphate + CMP-3-deoxy-D-manno-octulosonate <=> 3-Deoxy-D-manno-octulosonyl-lipid IV(A) + CMP (R04658, EC 2.4.99.12). Catalysed by 3-deoxy-D-manno-octulosonic-acid transferase: waaA (PG878_16050).
8) 3-Deoxy-D-manno-octulosonyl-lipid IV(A) <=> KDO2-lipid IVA. 3-Deoxy-D-manno-octulosonyl-lipid IV(A) + CMP-3-deoxy-D-manno-octulosonate <=> KDO2-lipid IVA + CMP (R05074, EC 2.4.99.13). Catalysed by 3-deoxy-D-manno-octulosonic-acid transferase: waaA.
9) KDO2-lipid IVA <=> Lauroyl-KDO2-lipid IV(A). Reaction R05146.
10) Lauroyl-KDO2-lipid IV(A) <=> KDO2-lipid A. Reaction R05075.

Reaction sequence 38 (genes listed for only part of it):
1) D-Glyceraldehyde 3-phosphate + Pyruvate <=> 1-Deoxy-D-xylulose 5-phosphate. Pyruvate + D-Glyceraldehyde 3-phosphate <=> 1-Deoxy-D-xylulose 5-phosphate + CO2 (R05636, EC 2.2.1.7). Catalysed by 1-deoxy-D-xylulose-5-phosphate synthase: dxs (PG878_08535).
2) 1-Deoxy-D-xylulose 5-phosphate <=> 2-C-Methyl-D-erythritol 4-phosphate. 2-C-Methyl-D-erythritol 4-phosphate + NADP+ <=> 1-Deoxy-D-xylulose 5-phosphate + NADPH + H+ (R05688, EC 1.1.1.267). Catalysed by 1-deoxy-D-xylulose-5-phosphate reductoisomerase: dxr (PG878_07485).
3) 2-C-Methyl-D-erythritol 4-phosphate <=> 4-(Cytidine 5'-diphospho)-2-C-methyl-D-erythritol. 2-C-Methyl-D-erythritol 4-phosphate + CTP <=> 4-(Cytidine 5'-diphospho)-2-C-methyl-D-erythritol + Diphosphate (R05633, EC 2.7.7.60). Catalysed by 2-C-methyl-D-erythritol 4-phosphate cytidylyltransferase: ispD (PG878_12160).
4) 4-(Cytidine 5'-diphospho)-2-C-methyl-D-erythritol <=> 2-Phospho-4-(cytidine 5'-diphospho)-2-C-methyl-D-erythritol. 4-(Cytidine 5'-diphospho)-2-C-methyl-D-erythritol + ATP <=> 2-Phospho-4-(cytidine 5'-diphospho)-2-C-methyl-D-erythritol + ADP (R05634, EC 2.7.1.148). Catalysed by 4-diphosphocytidyl-2-C-methyl-D-erythritol kinase: ispE (PG878_04125).
5) 2-Phospho-4-(cytidine 5'-diphospho)-2-C-methyl-D-erythritol <=> 2-C-Methyl-D-erythritol 2,4-cyclodiphosphate. 2-Phospho-4-(cytidine 5'-diphospho)-2-C-methyl-D-erythritol <=> 2-C-Methyl-D-erythritol 2,4-cyclodiphosphate + CMP (R05637, EC 4.6.1.12). Catalysed by 2-C-methyl-D-erythritol 2,4-cyclodiphosphate synthase: ispF (PG878_12155).
6) 2-C-Methyl-D-erythritol 2,4-cyclodiphosphate <=> 1-Hydroxy-2-methyl-2-butenyl 4-diphosphate. 2-C-Methyl-D-erythritol 2,4-cyclodiphosphate + 2 Reduced ferredoxin <=> 1-Hydroxy-2-methyl-2-butenyl 4-diphosphate + H2O + 2 Oxidized ferredoxin (R08689, EC 1.17.7.1). Catalysed by (E)-4-hydroxy-3-methylbut-2-enyl-diphosphate synthase: ispG (PG878_11780). Alternatively: 1-Hydroxy-2-methyl-2-butenyl 4-diphosphate + H2O + Oxidized flavodoxin <=> 2-C-Methyl-D-erythritol 2,4-cyclodiphosphate + Reduced flavodoxin (R10859, EC 1.17.7.3). Catalysed by (E)-4-hydroxy-3-methylbut-2-enyl-diphosphate synthase: ispG.
7) 1-Hydroxy-2-methyl-2-butenyl 4-diphosphate <=> Isopentenyl diphosphate. 1-Hydroxy-2-methyl-2-butenyl 4-diphosphate + 2 Reduced ferredoxin + 2 H+ <=> Isopentenyl diphosphate + 2 Oxidized ferredoxin + H2O (R05884, EC 1.17.7.4). Catalysed by 4-hydroxy-3-methylbut-2-en-1-yl diphosphate reductase: ispH (PG878_05625).
8) Isopentenyl diphosphate <=> Dimethylallyl diphosphate. Reaction R01123.

Reaction sequence 39 (genes listed for only part of it):
1) Chorismate <=> 4-Hydroxybenzoate. Reaction R01302.
2) 4-Hydroxybenzoate + all-trans-Polyprenyl diphosphate <=> 4-Hydroxy-3-polyprenylbenzoate. all-trans-Polyprenyl diphosphate + 4-Hydroxybenzoate <=> 4-Hydroxy-3-polyprenylbenzoate + Diphosphate (R05000, EC 2.5.1.39). Catalysed by 4-hydroxybenzoate polyprenyltransferase: ubiA (PG878_02275).
3) 4-Hydroxy-3-polyprenylbenzoate <=> 2-Polyprenylphenol. Reaction R04985.
4) 2-Polyprenylphenol <=> 2-Polyprenyl-6-hydroxyphenol. Reaction R08768.
5) 2-Polyprenyl-6-hydroxyphenol <=> 2-Polyprenyl-6-methoxyphenol. 2-Polyprenyl-6-hydroxyphenol + S-Adenosyl-L-methionine <=> 2-Polyprenyl-6-methoxyphenol + S-Adenosyl-L-homocysteine (R08769, EC 2.1.1.222). Catalysed by 2-polyprenyl-6-hydroxyphenyl methylase / 3-demethylubiquinone-9 3-methyltransferase: ubiG (PG878_13025).
6) 2-Polyprenyl-6-methoxyphenol <=> 2-Methoxy-6-all-trans-polyprenyl-1,4-benzoquinol. 2-Polyprenyl-6-methoxyphenol + Oxygen <=> 2-Methoxy-6-all-trans-polyprenyl-1,4-benzoquinol + H2O (R12658, EC 1.14.13.-). Catalysed by 2-octaprenyl-6-methoxyphenol hydroxylase: ubiH (PG878_16920).
7) 2-Methoxy-6-all-trans-polyprenyl-1,4-benzoquinol <=> 5-Methoxy-2-methyl-3-(all-trans-polyprenyl)benzene-1,4-diol. S-Adenosyl-L-methionine + 2-Methoxy-6-all-trans-polyprenyl-1,4-benzoquinol <=> S-Adenosyl-L-homocysteine + 5-Methoxy-2-methyl-3-(all-trans-polyprenyl)benzene-1,4-diol (R09737, EC 2.1.1.201). Catalysed by demethylmenaquinone methyltransferase / 2-methoxy-6-polyprenyl-1,4-benzoquinol methylase: ubiE (PG878_16735).
8) 5-Methoxy-2-methyl-3-(all-trans-polyprenyl)benzene-1,4-diol <=> 3-Demethylubiquinol. 5-Methoxy-2-methyl-3-(all-trans-polyprenyl)benzene-1,4-diol + Reduced acceptor + Oxygen <=> 3-Demethylubiquinol + Acceptor + H2O (R12067, EC 1.14.99.60). Catalysed by 3-demethoxyubiquinol 3-hydroxylase: coq7 (PG878_19330).
9) 3-Demethylubiquinol <=> Ubiquinol. S-Adenosyl-L-methionine + 3-Demethylubiquinol <=> S-Adenosyl-L-homocysteine + Ubiquinol (R12657, EC 2.1.1.64). Catalysed by 2-polyprenyl-6-hydroxyphenyl methylase / 3-demethylubiquinone-9 3-methyltransferase: ubiG.

Reaction sequence 40 (genes listed for only part of it):
1) L-Glutamyl-tRNA(Glu) <=> (S)-4-Amino-5-oxopentanoate. Reaction R04109 (hemA), as in step 2 of reaction sequence 7.
2) (S)-4-Amino-5-oxopentanoate <=> 5-Aminolevulinate. Reaction R02272.
3) 5-Aminolevulinate <=> Porphobilinogen. Reaction R00036 (hemB), as in step 4 of reaction sequence 7.
4) Porphobilinogen <=> Hydroxymethylbilane. Reaction R00084 (hemC), as in step 5 of reaction sequence 7.
5) Hydroxymethylbilane <=> Uroporphyrinogen III. Reaction R03165.
6) Uroporphyrinogen III <=> Precorrin 2. 2 S-Adenosyl-L-methionine + Uroporphyrinogen III <=> 2 S-Adenosyl-L-homocysteine + Precorrin 2 (R03194, EC 2.1.1.107). Catalysed by uroporphyrin-III C-methyltransferase / precorrin-2 dehydrogenase / sirohydrochlorin ferrochelatase: cobA (PG878_15330); uroporphyrin-III C-methyltransferase: PG878_01085.
7) Precorrin 2 <=> Sirohydrochlorin. Precorrin 2 + NAD+ <=> Sirohydrochlorin + NADH + H+ (R03947, EC 1.3.1.76). Catalysed by uroporphyrin-III C-methyltransferase / precorrin-2 dehydrogenase / sirohydrochlorin ferrochelatase: cobA.
8) Sirohydrochlorin <=> Siroheme. Siroheme + 2 H+ <=> Fe2+ + Sirohydrochlorin (R02864, EC 4.99.1.4). Catalysed by uroporphyrin-III C-methyltransferase / precorrin-2 dehydrogenase / sirohydrochlorin ferrochelatase: cobA.

Reaction sequence 41 (genes listed for only part of it):
1) L-Aspartate <=> 4-Phospho-L-aspartate. Reaction R00480 (thrA), as in step 1 of reaction sequence 9.
2) 4-Phospho-L-aspartate <=> L-Aspartate 4-semialdehyde. Reaction R02291.
3) L-Aspartate 4-semialdehyde <=> L-Homoserine. L-Homoserine + NAD+ <=> L-Aspartate 4-semialdehyde + NADH + H+ (R01773, EC 1.1.1.3). Catalysed by bifunctional aspartokinase / homoserine dehydrogenase 1: thrA. Alternatively: L-Homoserine + NADP+ <=> L-Aspartate 4-semialdehyde + NADPH + H+ (R01775, EC 1.1.1.3). Catalysed by bifunctional aspartokinase / homoserine dehydrogenase 1: thrA.
4) L-Homoserine <=> O-Succinyl-L-homoserine. Succinyl-CoA + L-Homoserine <=> CoA + O-Succinyl-L-homoserine (R01777, EC 2.3.1.46). Catalysed by homoserine O-acetyltransferase/O-succinyltransferase: PG878_06840.
5) O-Succinyl-L-homoserine <=> L-Cystathionine. Reaction R03260.
6) From the product of step 3: L-Homoserine <=> O-Phospho-L-homoserine. Reaction R01771.
7) O-Phospho-L-homoserine <=> L-Cystathionine. Reaction R13363.
8) L-Cystathionine <=> L-Homocysteine. Reaction R01286.
9) L-Homocysteine <=> L-Methionine. 5-Methyltetrahydropteroyltri-L-glutamate + L-Homocysteine <=> Tetrahydropteroyltri-L-glutamate + L-Methionine (R04405, EC 2.1.1.14). Catalysed by 5-methyltetrahydropteroyltriglutamate--homocysteine methyltransferase: metE (PG878_19700).

Reaction sequence 42 (genes listed for only part of it):
1) Malonyl-[acyl-carrier protein] <=> Malonyl-[acp] methyl ester. Reaction R09543.
2) Malonyl-[acp] methyl ester <=> 3-Ketoglutaryl-[acp] methyl ester. Malonyl-[acp] methyl ester + Malonyl-[acyl-carrier protein] <=> 3-Ketoglutaryl-[acp] methyl ester + CO2 + Acyl-carrier protein (R10115, EC 2.3.1.179). Catalysed by 3-oxoacyl-[acyl-carrier-protein] synthase II: fabF.
3) 3-Ketoglutaryl-[acp] methyl ester <=> 3-Hydroxyglutaryl-[acp] methyl ester. Reaction R10116.
4) 3-Hydroxyglutaryl-[acp] methyl ester <=> Enoylglutaryl-[acp] methyl ester. 3-Hydroxyglutaryl-[acp] methyl ester <=> Enoylglutaryl-[acp] methyl ester + H2O (R10117, EC 4.2.1.59). Catalysed by 3-hydroxyacyl-[acyl-carrier-protein] dehydratase: fabZ.
5) Enoylglutaryl-[acp] methyl ester <=> Glutaryl-[acp] methyl ester. Reaction R10118.
6) Glutaryl-[acp] methyl ester <=> 3-Ketopimeloyl-[acp] methyl ester. Glutaryl-[acp] methyl ester + Malonyl-[acyl-carrier protein] <=> 3-Ketopimeloyl-[acp] methyl ester + CO2 + Acyl-carrier protein (R10119, EC 2.3.1.179). Catalysed by 3-oxoacyl-[acyl-carrier-protein] synthase II: fabF.
7) 3-Ketopimeloyl-[acp] methyl ester <=> 3-Hydroxypimeloyl-[acp] methyl ester. Reaction R10120.
8) 3-Hydroxypimeloyl-[acp] methyl ester <=> Enoylpimeloyl-[acp] methyl ester. 3-Hydroxypimeloyl-[acp] methyl ester <=> Enoylpimeloyl-[acp] methyl ester + H2O (R10121, EC 4.2.1.59). Catalysed by 3-hydroxyacyl-[acyl-carrier-protein] dehydratase: fabZ.
9) Enoylpimeloyl-[acp] methyl ester <=> Pimeloyl-[acyl-carrier protein] methyl ester. Reaction R10122.
10) Pimeloyl-[acyl-carrier protein] methyl ester <=> Pimeloyl-[acyl-carrier protein]. Pimeloyl-[acyl-carrier protein] methyl ester + H2O <=> Pimeloyl-[acyl-carrier protein] + Methanol (R09725, EC 3.1.1.85). Catalysed by pimeloyl-[acyl-carrier protein] methyl ester esterase: bioH (PG878_02130).

Reaction sequence 43 (genes listed for only part of it):
1) ADP <=> dADP. Reaction R02017.
2) dADP <=> dATP. ATP + dADP <=> ADP + dATP (R01137, EC 2.7.4.6). Catalysed by nucleoside-diphosphate kinase: ndk.
3) New starting compound: GDP <=> dGDP. Reaction R02019.
4) dGDP <=> dGTP. ATP + dGDP <=> ADP + dGTP (R01857, EC 2.7.4.6). Catalysed by nucleoside-diphosphate kinase: ndk.
5) New starting compound: CDP <=> dCDP. Reaction R02024.
6) dCDP <=> dCTP. ATP + dCDP <=> ADP + dCTP (R02326, EC 2.7.4.6). Catalysed by nucleoside-diphosphate kinase: ndk.
7) New starting compound: UDP <=> dUDP. Reaction R02018.
8) dUDP <=> dUTP. Reaction R02331 (ndk), as in step 2 of reaction sequence 25.

Reaction sequence 44 (genes listed for only part of it):
1) D-Erythrose 4-phosphate <=> 4-Phospho-D-erythronate. Reaction R01825.
2) 4-Phospho-D-erythronate <=> 2-Oxo-3-hydroxy-4-phosphobutanoate. Reaction R04210.
3) 2-Oxo-3-hydroxy-4-phosphobutanoate <=> O-Phospho-4-hydroxy-L-threonine. O-Phospho-4-hydroxy-L-threonine + 2-Oxoglutarate <=> 2-Oxo-3-hydroxy-4-phosphobutanoate + L-Glutamate (R05085, EC 2.6.1.52). Catalysed by phosphoserine aminotransferase: serC (PG878_09670).
4) O-Phospho-4-hydroxy-L-threonine <=> 2-Amino-3-oxo-4-phosphonooxybutyrate. O-Phospho-4-hydroxy-L-threonine + NAD+ <=> 2-Amino-3-oxo-4-phosphonooxybutyrate + NADH + H+ (R05681, EC 1.1.1.262). Catalysed by 4-hydroxythreonine-4-phosphate dehydrogenase: pdxA (PG878_16950).
5) 2-Amino-3-oxo-4-phosphonooxybutyrate <=> 3-Amino-2-oxopropyl phosphate. 2-Amino-3-oxo-4-phosphonooxybutyrate <=> 3-Amino-2-oxopropyl phosphate + CO2 (R07406, EC 1.1.1.262). Catalysed by 4-hydroxythreonine-4-phosphate dehydrogenase: pdxA.
6) 3-Amino-2-oxopropyl phosphate <=> Pyridoxine phosphate. Reaction R05838.
7) Pyridoxine phosphate <=> Pyridoxal phosphate. Pyridoxine phosphate + Oxygen <=> Hydrogen peroxide + Pyridoxal phosphate (R00278, EC 1.4.3.5). Catalysed by pyridoxamine 5'-phosphate oxidase: pdxH (PG878_06990).

Reaction sequence 45 (genes listed for only part of it):
1) D-Glucose 1-phosphate <=> ADP-glucose. Reaction R00948.
2) ADP-glucose <=> Amylose. ADP-glucose + Amylose <=> ADP + Amylose (R02421, EC 2.4.1.21). Catalysed by starch synthase: glgA (PG878_03855).
3) Amylose <=> Starch. Reaction R02110.
4) Starch <=> Maltodextrin. Starch + n H2O <=> (n+1) Maltodextrin (R11261, EC 3.2.1.68). Catalysed by isoamylase: glgX (PG878_03825), glgX (PG878_12005).
5) Maltodextrin <=> 1-alpha-D-[(1->4)-alpha-D-Glucosyl](n-1)-alpha-D-glucopyranoside (R01824, EC 5.4.99.15). Catalysed by (1->4)-alpha-D-glucan 1-alpha-D-glucosylmutase: treY (PG878_03835).
6) 1-alpha-D-[(1->4)-alpha-D-Glucosyl](n-1)-alpha-D-glucopyranoside <=> alpha,alpha-Trehalose. 1-alpha-D-[(1->4)-alpha-D-Glucosyl](n-1)-alpha-D-glucopyranoside + H2O <=> alpha,alpha-Trehalose + Maltodextrin (R11256, EC 3.2.1.141). Catalysed by maltooligosyltrehalose trehalohydrolase: treZ (PG878_03845).

Reaction sequence 46 (genes listed for only part of it):
1) GTP <=> (8S)-3',8-Cyclo-7,8-dihydroguanosine 5'-triphosphate. GTP + S-Adenosyl-L-methionine + Reduced acceptor <=> (8S)-3',8-Cyclo-7,8-dihydroguanosine 5'-triphosphate + 5'-Deoxyadenosine + L-Methionine + Acceptor (R09394, EC 4.1.99.22). Catalysed by GTP 3',8-cyclase: moaA (PG878_04835).
2) (8S)-3',8-Cyclo-7,8-dihydroguanosine 5'-triphosphate <=> Precursor Z. (8S)-3',8-Cyclo-7,8-dihydroguanosine 5'-triphosphate + H2O <=> Precursor Z + Diphosphate (R11372, EC 4.6.1.17). Catalysed by cyclic pyranopterin monophosphate synthase: moaC (PG878_04845).
3) Precursor Z <=> Molybdopterin. Precursor Z + 2 Thiocarboxy-[sulfur-carrier protein] <=> Molybdopterin + 2 Sulfur-carrier protein (R09395, EC 2.8.1.12). Catalysed by molybdopterin synthase catalytic subunit: PG878_04855.
4) Molybdopterin <=> Adenylated molybdopterin. ATP + Molybdopterin <=> Diphosphate + Adenylated molybdopterin (R09726, EC 2.7.7.75). Catalysed by molybdopterin adenylyltransferase: moaB (PG878_04085).
5) Adenylated molybdopterin <=> Molybdoenzyme molybdenum cofactor. Reaction R09735.

Reaction sequence 47 (genes listed for only part of it):
1) AMP <=> IMP. Reaction R00181.
2) IMP <=> Inosine. IMP + H2O <=> Inosine + Orthophosphate (R01126, EC 3.1.3.5). Catalysed by 5'/3'-nucleotidase: surE (PG878_12120).
3) From the substrate of step 1: AMP <=> Adenosine. AMP + H2O <=> Adenosine + Orthophosphate (R00183, EC 3.1.3.5). Catalysed by 5'/3'-nucleotidase: surE.
4) Adenosine <=> Inosine. Adenosine + H2O <=> Inosine + Ammonia (R01560, EC 3.5.4.4). Catalysed by purine-nucleoside/S-methyl-5'-thioadenosine phosphorylase / adenosine deaminase: pgeF (PG878_05955).
5) Inosine <=> Hypoxanthine. Inosine + Orthophosphate <=> Hypoxanthine + alpha-D-Ribose 1-phosphate (R01863, EC 2.4.2.1). Catalysed by purine-nucleoside/S-methyl-5'-thioadenosine phosphorylase / adenosine deaminase: pgeF.
6) Hypoxanthine <=> Xanthine. Reaction R01768 or R01769.
7) Xanthine <=> Urate. Reaction R02103 or R02107.

Reaction sequence 48 (genes listed for only part of it):
1) Glycine + NAD+ <=> ADP-5-ethyl-4-methylthiazole-2-carboxylate. Reaction R12026.
2) ADP-5-ethyl-4-methylthiazole-2-carboxylate <=> 2-(2-Carboxy-4-methylthiazol-5-yl)ethyl phosphate. Reaction R10711.
3) New starting compound: Aminoimidazole ribotide <=> 4-Amino-2-methyl-5-(phosphooxymethyl)pyrimidine. Aminoimidazole ribotide + S-Adenosyl-L-methionine <=> 4-Amino-2-methyl-5-(phosphooxymethyl)pyrimidine + 5'-Deoxyadenosine + L-Methionine + Formate + CO (R03472, EC 4.1.99.17). Catalysed by phosphomethylpyrimidine synthase: thiC (PG878_15930).
4) 4-Amino-2-methyl-5-(phosphooxymethyl)pyrimidine <=> 4-Amino-5-hydroxymethyl-2-methylpyrimidine diphosphate. ATP + 4-Amino-2-methyl-5-(phosphooxymethyl)pyrimidine <=> ADP + 4-Amino-5-hydroxymethyl-2-methylpyrimidine diphosphate (R04509, EC 2.7.4.7). Catalysed by hydroxymethylpyrimidine/phosphomethylpyrimidine kinase: thiD (PG878_11960).
5) 4-Amino-5-hydroxymethyl-2-methylpyrimidine diphosphate + 2-(2-Carboxy-4-methylthiazol-5-yl)ethyl phosphate <=> Thiamin monophosphate. 4-Amino-5-hydroxymethyl-2-methylpyrimidine diphosphate + 2-(2-Carboxy-4-methylthiazol-5-yl)ethyl phosphate <=> Thiamin monophosphate + Diphosphate + CO2 (R10712, EC 2.5.1.3). Catalysed by thiamine-phosphate pyrophosphorylase: thiE (PG878_15780).
6) Thiamin monophosphate <=> Thiamin diphosphate. ATP + Thiamin monophosphate <=> ADP + Thiamin diphosphate (R00617, EC 2.7.4.16). Catalysed by thiamine-monophosphate kinase: thiL (PG878_17460).

Reaction sequence 49 (genes listed for only part of it):
1) UMP <=> UDP. ATP + UMP <=> ADP + UDP (R00158, EC 2.7.4.22). Catalysed by uridylate kinase: pyrH (PG878_07505).
2) UDP <=> UTP. ATP + UDP <=> ADP + UTP (R00156, EC 2.7.4.6). Catalysed by nucleoside-diphosphate kinase: ndk.
3) UTP <=> CTP. Reaction R00571 or R00573.
4) CTP <=> CDP. ATP + CDP <=> ADP + CTP (R00570, EC 2.7.4.6). Catalysed by nucleoside-diphosphate kinase: ndk.

Reaction sequence 50 (genes listed for only part of it):
1) Pyruvate <=> (R)-2-Methylmalate. Reaction R07399.
2) (R)-2-Methylmalate <=> 2-Methylmaleate. (R)-2-Methylmalate <=> 2-Methylmaleate + H2O (R03896, EC 4.2.1.35). Catalysed by 3-isopropylmalate/(R)-2-methylmalate dehydratase large subunit: leuC; 3-isopropylmalate/(R)-2-methylmalate dehydratase small subunit: leuD.
3) 2-Methylmaleate <=> D-erythro-3-Methylmalate. 2-Methylmaleate + H2O <=> D-erythro-3-Methylmalate (R03898, EC 4.2.1.35). Catalysed by 3-isopropylmalate/(R)-2-methylmalate dehydratase large subunit: leuC; 3-isopropylmalate/(R)-2-methylmalate dehydratase small subunit: leuD.
4) D-erythro-3-Methylmalate <=> 2-Oxobutanoate. 2-Oxobutanoate + CO2 + NADH + H+ <=> D-erythro-3-Methylmalate + NAD+ (R00994, EC 1.1.1.85). Catalysed by 3-isopropylmalate dehydrogenase: leuB.

Reaction sequence 51 (genes listed for only part of it):
1) 5-(2-Hydroxyethyl)-4-methylthiazole <=> 4-Methyl-5-(2-phosphooxyethyl)thiazole. Reaction R04448.
2) New starting compound: 4-Amino-5-hydroxymethyl-2-methylpyrimidine <=> 4-Amino-2-methyl-5-(phosphooxymethyl)pyrimidine. ATP + 4-Amino-5-hydroxymethyl-2-methylpyrimidine <=> ADP + 4-Amino-2-methyl-5-(phosphooxymethyl)pyrimidine (R03471, EC 2.7.1.49). Catalysed by hydroxymethylpyrimidine/phosphomethylpyrimidine kinase: thiD.
3) 4-Amino-2-methyl-5-(phosphooxymethyl)pyrimidine <=> 4-Amino-5-hydroxymethyl-2-methylpyrimidine diphosphate. Reaction R04509 (thiD), as in step 4 of reaction sequence 48.
4) 4-Amino-5-hydroxymethyl-2-methylpyrimidine diphosphate + 4-Methyl-5-(2-phosphooxyethyl)thiazole <=> Thiamin monophosphate. 4-Amino-5-hydroxymethyl-2-methylpyrimidine diphosphate + 4-Methyl-5-(2-phosphooxyethyl)thiazole <=> Diphosphate + Thiamin monophosphate (R03223, EC 2.5.1.3). Catalysed by thiamine-phosphate pyrophosphorylase: thiE.

Reaction sequence 52 (genes listed for only part of it):
1) 3-Phospho-D-glycerate <=> 3-Phosphonooxypyruvate. 3-Phospho-D-glycerate + NAD+ <=> 3-Phosphonooxypyruvate + NADH + H+ (R01513, EC 1.1.1.95). Catalysed by D-3-phosphoglycerate dehydrogenase / 2-oxoglutarate reductase: PG878_02500.
2) 3-Phosphonooxypyruvate <=> O-Phospho-L-serine. O-Phospho-L-serine + 2-Oxoglutarate <=> 3-Phosphonooxypyruvate + L-Glutamate (R04173, EC 2.6.1.52). Catalysed by phosphoserine aminotransferase: serC.
3) O-Phospho-L-serine <=> L-Serine. Reaction R00582.

Reaction sequence 53 (genes listed for only part of it):
1) Dimethylallyl diphosphate + Isopentenyl diphosphate <=> Geranyl diphosphate. Dimethylallyl diphosphate + Isopentenyl diphosphate <=> Diphosphate + Geranyl diphosphate (R01658, EC 2.5.1.1). Catalysed by farnesyl diphosphate synthase: PG878_14315.
2) Geranyl diphosphate + Isopentenyl diphosphate <=> trans,trans-Farnesyl diphosphate. Geranyl diphosphate + Isopentenyl diphosphate <=> Diphosphate + trans,trans-Farnesyl diphosphate (R02003, EC 2.5.1.10). Catalysed by farnesyl diphosphate synthase: PG878_14315.
3) trans,trans-Farnesyl diphosphate + Isopentenyl diphosphate <=> Geranylgeranyl diphosphate. Reaction R02061.

Reaction sequence 54 (genes listed for only part of it):
1) L-Methionine <=> S-Adenosyl-L-methionine. Orthophosphate + Diphosphate + S-Adenosyl-L-methionine <=> ATP + L-Methionine + H2O (R00177, EC 2.5.1.6). Catalysed by S-adenosylmethionine synthetase: metK (PG878_17150).
2) S-Adenosyl-L-methionine <=> S-Adenosyl-L-homocysteine. Reaction R04858.
3) S-Adenosyl-L-homocysteine <=> L-Homocysteine. S-Adenosyl-L-homocysteine + H2O <=> Adenosine + L-Homocysteine (R00192, EC 3.13.2.1). Catalysed by adenosylhomocysteinase: ahcY (PG878_17200).
4) L-Serine + L-Homocysteine <=> L-Cystathionine. Reaction R01290.

Reaction sequence 55 (genes listed for only part of it):
1) L-Arginine <=> Agmatine. L-Arginine <=> Agmatine + CO2 (R00566, EC 4.1.1.19). Catalysed by arginine decarboxylase: speA (PG878_02320).
2) Agmatine <=> Putrescine. Reaction R01157.
3) New starting compound: S-Adenosyl-L-methionine <=> S-Adenosylmethioninamine. S-Adenosyl-L-methionine + H+ <=> S-Adenosylmethioninamine + CO2 (R00178, EC 4.1.1.50). Catalysed by S-adenosylmethionine decarboxylase: speD (PG878_19345).
4) S-Adenosylmethioninamine + Putrescine <=> Spermidine. Reaction R01920.

Reaction sequence 56 (genes listed for only part of it):
1) Phosphoenolpyruvate <=> Oxaloacetate. Orthophosphate + Oxaloacetate <=> H2O + Phosphoenolpyruvate + CO2 (R00345, EC 4.1.1.31). Catalysed by phosphoenolpyruvate carboxylase: ppc (PG878_17190).
2) Oxaloacetate <=> (S)-Malate. Reaction R00343.
3) (S)-Malate <=> Pyruvate + CO2. (S)-Malate + NADP+ <=> Pyruvate + CO2 + NADPH + H+ (R00216, EC 1.1.1.40). Catalysed by malate dehydrogenase (oxaloacetate-decarboxylating)(NADP+): PG878_16080.
4) Pyruvate <=> Phosphoenolpyruvate. Reaction R00206.

Reaction sequence 57 (genes listed for only part of it):
1) GMP <=> Guanosine. GMP + H2O <=> Guanosine + Orthophosphate (R01227, EC 3.1.3.5). Catalysed by 5'/3'-nucleotidase: surE.
2) Guanosine <=> Guanine. Guanosine + Orthophosphate <=> Guanine + alpha-D-Ribose 1-phosphate (R02147, EC 2.4.2.1). Catalysed by purine-nucleoside/S-methyl-5'-thioadenosine phosphorylase / adenosine deaminase: pgeF.
3) Guanine <=> Xanthine. Reaction R01676.
4) Xanthine <=> Urate. Reaction R02103 or R02107.

Further reactions:
* Acetyl-CoA <=> Malonyl-CoA. ATP + Acetyl-CoA + HCO3- <=> ADP + Orthophosphate + Malonyl-CoA (R00742, EC 6.4.1.2). Catalysed by acetyl-CoA carboxylase, biotin carboxylase subunit: accC (PG878_19105); acetyl-CoA carboxylase carboxyl transferase subunit beta: accD (PG878_14075); acetyl-CoA carboxylase biotin carboxyl carrier protein: accB (PG878_19095).
* 3-Hydroxypropionyl-CoA <=> Propenoyl-CoA. 3-Hydroxypropionyl-CoA <=> Propenoyl-CoA + H2O (R03045, EC 4.2.1.17). Catalysed by 3-hydroxyacyl-CoA dehydrogenase / enoyl-CoA hydratase / 3-hydroxybutyryl-CoA epimerase: PG878_14900.
* Malonyl-CoA + Acyl-carrier protein <=> Malonyl-[acyl-carrier protein]. Malonyl-CoA + Acyl-carrier protein <=> CoA + Malonyl-[acyl-carrier protein] (R01626, EC 2.3.1.39). Catalysed by [acyl-carrier-protein] S-malonyltransferase: fabD (PG878_04945).
* Pyruvate <=> Phosphoenolpyruvate. ATP + Pyruvate + H2O <=> AMP + Phosphoenolpyruvate + Orthophosphate (R00199, EC 2.7.9.2). Catalysed by pyruvate, water dikinase: ppsA (PG878_10155).
* Succinate <=> Succinyl-CoA. ATP + Succinate + CoA <=> ADP + Orthophosphate + Succinyl-CoA (R00405, EC 6.2.1.5). Catalysed by succinyl-CoA synthetase alpha subunit: sucD (PG878_05900); succinyl-CoA synthetase beta subunit: sucC (PG878_05895).
* 2-Oxoglutarate <=> L-Glutamate. L-Glutamate + NADP+ + H2O <=> 2-Oxoglutarate + Ammonia + NADPH + H+ (R00248, EC 1.4.1.13). Catalysed by glutamate synthase (NADPH) large chain: gltB (PG878_00830).
* 5'-Methylthioadenosine <=> S-Methyl-5-thio-D-ribose 1-phosphate. 5'-Methylthioadenosine + Orthophosphate <=> Adenine + S-Methyl-5-thio-D-ribose 1-phosphate (R01402, EC 2.4.2.28). Catalysed by purine-nucleoside/S-methyl-5'-thioadenosine phosphorylase / adenosine deaminase: pgeF.
* S-Methyl-5-thio-D-ribose 1-phosphate <=> S-Methyl-5-thio-D-ribulose 1-phosphate (R04420, EC 5.3.1.23). Catalysed by methylthioribose-1-phosphate isomerase: mtnA (PG878_09540).
* S-Methyl-5-thio-D-ribulose 1-phosphate <=> 2,3-Diketo-5-methylthiopentyl-1-phosphate. S-Methyl-5-thio-D-ribulose 1-phosphate <=> 2,3-Diketo-5-methylthiopentyl-1-phosphate + H2O (R07392, EC 4.2.1.109). Catalysed by methylthioribulose-1-phosphate dehydratase: PG878_11545.
* 2,3-Diketo-5-methylthiopentyl-1-phosphate <=> 1,2-Dihydroxy-5-(methylthio)pent-1-en-3-one. 2,3-Diketo-5-methylthiopentyl-1-phosphate + H2O <=> 1,2-Dihydroxy-5-(methylthio)pent-1-en-3-one + Orthophosphate (R07395, EC 3.1.3.77). Catalysed by enolase-phosphatase E1: mtnC (PG878_11555).
* 5-Aminopentanoate <=> 5-Oxopentanoate. 5-Aminopentanoate + 2-Oxoglutarate <=> 5-Oxopentanoate + L-Glutamate (R02274, EC 2.6.1.48). Catalysed by 4-aminobutyrate aminotransferase / (S)-3-amino-2-methylpropionate transaminase / 5-aminovalerate transaminase: PG878_12395.
* 1,4-Dihydroxy-2-naphthoyl-CoA <=> 1,4-Dihydroxy-2-naphthoate. 1,4-Dihydroxy-2-naphthoyl-CoA + H2O <=> 1,4-Dihydroxy-2-naphthoate + CoA (R07262, EC 3.1.2.28). Catalysed by 1,4-dihydroxy-2-naphthoyl-CoA hydrolase: PG878_00995.
* 2-Oxoadipate <=> (R)-2-Hydroxyglutarate. 2-Oxoadipate + Oxygen <=> (R)-2-Hydroxyglutarate + CO2 (R13011, EC 1.13.11.93). Catalysed by 2-oxoadipate dioxygenase/decarboxylase: PG878_02825.
* Hydroxypyruvate <=> D-Glycerate. D-Glycerate + NAD+ <=> Hydroxypyruvate + NADH + H+ (R01388, EC 1.1.1.81). Catalysed by glyoxylate/hydroxypyruvate/2-ketogluconate reductase: PG878_14115.
* D-Glycerate <=> 2-Phospho-D-glycerate. D-Glycerate + ATP <=> 2-Phospho-D-glycerate + ADP (R08572, EC 2.7.1.165). Catalysed by glycerate 2-kinase: PG878_00510.
* Hydroxypyruvate <=> D-Glycerate. D-Glycerate + NADP+ <=> Hydroxypyruvate + NADPH + H+ (R01392, EC 1.1.1.79, 1.1.1.81). Catalysed by glyoxylate/hydroxypyruvate/2-ketogluconate reductase: PG878_14115.
* Demethylmenaquinol <=> Menaquinol. Demethylmenaquinol + S-Adenosyl-L-methionine <=> Menaquinol + S-Adenosyl-L-homocysteine (R09736, EC 2.1.1.163). Catalysed by demethylmenaquinone methyltransferase / 2-methoxy-6-polyprenyl-1,4-benzoquinol methylase: ubiE.
* D-Xylulose <=> D-Xylulose 5-phosphate. ATP + D-Xylulose <=> ADP + D-Xylulose 5-phosphate (R01639, EC 2.7.1.17). Catalysed by xylulokinase: xylB (PG878_02705).
* p-Tolualdehyde <=> Toluate. p-Tolualdehyde + NADP+ + H2O <=> Toluate + NADPH + H+ (R05289, EC 1.2.1.28). Catalysed by benzaldehyde dehydrogenase (NAD): PG878_01485.
* 2-Methylbenzaldehyde <=> o-Toluate. 2-Methylbenzaldehyde + NADP+ + H2O <=> o-Toluate + NADPH + H+ (R05663, EC 1.2.1.28). Catalysed by benzaldehyde dehydrogenase (NAD): PG878_01485.
* 3-Methylbenzaldehyde <=> m-Methylbenzoate. 3-Methylbenzaldehyde + NADP+ + H2O <=> m-Methylbenzoate + NADPH + H+ (R05664, EC 1.2.1.28). Catalysed by benzaldehyde dehydrogenase (NAD): PG878_01485.

This pathway is Metabolic pathways - Xanthomonas hawaiiensis.
KEGG pathway xha01100
